# Cardiolipin Biosynthesis CL(i-12:0/i-24:0/a-15:0/i-18:0)[rac] (PW623040)

Organism: Bos taurus
Category: Metabolic
Propagated by homology from PW519710

## Reactions among these elements
1. Dihydroxyacetone phosphate + NADH => Glycerol 3-phosphate + NAD; catalysed by Glycerol-3-phosphate dehydrogenase [NAD(+)], cytoplasmic (GPD1)
2. Isododecanoyl-CoA + Glycerol 3-phosphate => Coenzyme A + LysoPA(i-12:0/0:0); catalysed by Glycerol-3-phosphate acyltransferase
3. LysoPA(i-12:0/0:0) + Isotetracosanoyl-CoA => PA(i-12:0/i-24:0) + Coenzyme A; catalysed by 1-Acyl-sn-glycerol-3-phosphate acyltransferase epsilon
4. Cytidine triphosphate + PA(i-12:0/i-24:0) => Pyrophosphate + CDP-DG(i-12:0/i-24:0); catalysed by Phosphatidate cytidylyltransferase 2
5. CDP-DG(i-12:0/i-24:0) + Glycerol 3-phosphate => PGP(i-12:0/i-24:0) + Cytidine monophosphate; catalysed by CDP-diacylglycerol--glycerol-3-phosphate 3-phosphatidyltransferase, mitochondrial

## Proteins
Glycerol-3-phosphate dehydrogenase [NAD(+)], cytoplasmic (GPD1, Q5EA88); Glycerol-3-phosphate dehydrogenase [NAD(+)], cytoplasmic (GPD1, Q2HJE6); Phosphatidate cytidylyltransferase 2 (CDS2, A0JNC1); CDP-diacylglycerol--glycerol-3-phosphate 3-phosphatidyltransferase, mitochondrial (PGS1, Q2KJ28); Glycerol-3-phosphate acyltransferase; 1-Acyl-sn-glycerol-3-phosphate acyltransferase epsilon; Phosphatidylglycerophosphatase and protein-tyrosine phosphatase 1; Cardiolipin synthase

## Genes in the diagram
GPAM, AGPAT4, PTPMT1, CRLS1

## Metabolites
CDP-DG(a-15:0/i-18:0); CDP-DG(i-12:0/i-24:0); Coenzyme A; Cytidine monophosphate; Cytidine triphosphate; Dihydroxyacetone phosphate; Glycerol 3-phosphate; Hydrogen Ion; Isododecanoyl-CoA; Isotetracosanoyl-CoA; LysoPA(i-12:0/0:0); NAD; NADH; PA(i-12:0/i-24:0); PG(16:0/16:0); PGP(i-12:0/i-24:0); Phosphate; Pyrophosphate; Water

## Summary
Cardiolipin (CL) is an important component of the inner mitochondrial membrane where it constitutes about 20% of the total lipid composition. It is essential for the optimal function of numerous enzymes that are involved in mitochondrial energy metabolism (Wikipedia). Cardiolipin biosynthesis occurs mainly in the mitochondria, but there also exists an alternative synthesis route for CDP-diacylglycerol that takes place in the endoplasmic reticulum. This second route may supplement this pathway. All membrane-localized enzymes are coloured dark green in the image. First, dihydroxyacetone phosphate (or glycerone phosphate) from glycolysis is used by the cytosolic enzyme glycerol-3-phosphate dehydrogenase [NAD(+)] to synthesize sn-glycerol 3-phosphate. Second, the mitochondrial outer membrane enzyme glycerol-3-phosphate acyltransferase esterifies an acyl-group to the sn-1 position of sn-glycerol 3-phosphate to form 1-acyl-sn-glycerol 3-phosphate (lysophosphatidic acid or LPA). Third, the enzyme 1-acyl-sn-glycerol-3-phosphate acyltransferase converts LPA into phosphatidic acid (PA or 1,2-diacyl-sn-glycerol 3-phosphate) by esterifying an acyl-group to the sn-2 position of the glycerol backbone. PA is then transferred to the inner mitochondrial membrane to continue cardiolipin synthesis. Fourth, magnesium-dependent phosphatidate cytidylyltransferase catalyzes the conversion of PA into CDP-diacylglycerol. Fifth, CDP-diacylglycerol--glycerol-3-phosphate 3-phosphatidyltransferase synthesizes phosphatidylglycerophosphate (PGP). Sixth, phosphatidylglycerophosphatase and protein-tyrosine phosphatase dephosphorylates PGP to form phosphatidylglycerol (PG). Last, cardiolipin synthase catalyzes the synthesis of cardiolipin by transferring a phosphatidyl group from a second CDP-diacylglycerol to PG. It requires a divalent metal cation cofactor.